Cardiolipin Biosynthesis CL(15:0/a-17:0/i-19:0/i-24:0) (SMP0300801)

Organism: Mus musculus
Category: Metabolite Pathway / Metabolic

Description:
Cardiolipin (CL) is an important component of the inner mitochondrial membrane where it constitutes about 20% of the total lipid composition. It is essential for the optimal function of numerous enzymes that are involved in mitochondrial energy metabolism (Wikipedia). Cardiolipin biosynthesis occurs mainly in the mitochondria, but there also exists an alternative synthesis route for CDP-diacylglycerol that takes place in the endoplasmic reticulum. This second route may supplement this pathway. All membrane-localized enzymes are coloured dark green in the image. First, dihydroxyacetone phosphate (or glycerone phosphate) from glycolysis is used by the cytosolic enzyme glycerol-3-phosphate dehydrogenase [NAD(+)] to synthesize sn-glycerol 3-phosphate. Second, the mitochondrial outer membrane enzyme glycerol-3-phosphate acyltransferase esterifies an acyl-group to the sn-1 position of sn-glycerol 3-phosphate to form 1-acyl-sn-glycerol 3-phosphate (lysophosphatidic acid or LPA). Third, the enzyme 1-acyl-sn-glycerol-3-phosphate acyltransferase converts LPA into phosphatidic acid (PA or 1,2-diacyl-sn-glycerol 3-phosphate) by esterifying an acyl-group to the sn-2 position of the glycerol backbone. PA is then transferred to the inner mitochondrial membrane to continue cardiolipin synthesis. Fourth, magnesium-dependent phosphatidate cytidylyltransferase catalyzes the conversion of PA into CDP-diacylglycerol. Fifth, CDP-diacylglycerol--glycerol-3-phosphate 3-phosphatidyltransferase synthesizes phosphatidylglycerophosphate (PGP). Sixth, phosphatidylglycerophosphatase and protein-tyrosine phosphatase dephosphorylates PGP to form phosphatidylglycerol (PG). Last, cardiolipin synthase catalyzes the synthesis of cardiolipin by transferring a phosphatidyl group from a second CDP-diacylglycerol to PG. It requires a divalent metal cation cofactor.

References:
PMID 3027100, PMID 3755721, PMID 3015943, PMID 1721057, PMID 16682971, PMID 16141072